One subsystem of AGORA2 Clostridium bartlettii DSM 16795, a genome-scale metabolic model of Clostridium bartlettii DSM 16795, version 2.01: 11 reactions and 9 genes.

1. Amylomaltase (maltotriose), EC 2.4.1.25
   Maltose + maltotriose -> D-glucose + Maltotetraose  (cytosol)
   Genes: 445973.7.peg.2350
   MetaNetX MNXR94163

2. beta-glucosidase (methyl-alpha-D-glucoside), EC 3.2.1.21
   H2O + alpha-Methyl-D-glucoside <-> D-glucose + methanol  (cytosol)
   Genes: 445973.7.peg.572
   MetaNetX MNXR94312

3. beta-glucosidase, EC 3.2.1.21
   H2O + beta-Methylglucoside <-> D-glucose + methanol  (cytosol)
   Genes: 445973.7.peg.572
   MetaNetX MNXR94313

4. Amylomaltase (maltotetraose), EC 2.4.1.25
   Maltose + Maltotetraose -> D-glucose + maltopentaose  (cytosol)
   Genes: 445973.7.peg.2350
   MetaNetX MNXR94164

5. Amylomaltase (maltopentaose), EC 2.4.1.25
   Maltose + maltopentaose -> D-glucose + Maltohexaose  (cytosol)
   Genes: 445973.7.peg.2350
   MetaNetX MNXR94165

6. Amylomaltase (maltohexaose), EC 2.4.1.25
   Maltose + Maltohexaose -> D-glucose + maltoheptaose  (cytosol)
   Genes: 445973.7.peg.2350
   MetaNetX MNXR94166

7. 1,4-beta-D-Glucan glucohydrolase, EC 3.2.1.21
   cellobiose + H2O -> 2 D-glucose  (cytosol)
   Genes: 445973.7.peg.572
   MetaNetX MNXR6106

8. beta-fructofuranosidase, EC 3.2.1.26
   H2O + Sucrose 6-phosphate -> D-Fructose + D-Glucose 6-phosphate  (cytosol)
   Genes: (445973.7.peg.135 and 445973.7.peg.136) or 445973.7.peg.1825
   MetaNetX MNXR82862

9. Alpha-Glucosidase, EC 3.2.1.20
   H2O + Maltose -> 2 D-glucose  (cytosol)
   KEGG R00028; MetaNetX MNXR101350

10. Glycogen phosphorylase, EC 2.4.1.1
   Glycogen + H+ + phosphate <-> D-Glucose 1-phosphate + glycogen(n-1)  (cytosol)
   Genes: 445973.7.peg.2333 or (445973.7.peg.2343 and 445973.7.peg.2344)

11. Glycogen synthase ADPGlc, EC 2.4.1.21
   ADP alpha-D-glucoside(2-) + glycogen(n-1) <-> ADP + Glycogen  (cytosol)
   Genes: 445973.7.peg.2332

Genes: 445973.7.peg.2350, 445973.7.peg.572, 445973.7.peg.135, 445973.7.peg.136, 445973.7.peg.1825, 445973.7.peg.2333, 445973.7.peg.2343, 445973.7.peg.2344, 445973.7.peg.2332

Subsystem: Starch and sucrose metabolism